One subsystem of 322505.0 (lanl/friendlyNets), a genome-scale metabolic model of Sharpea azabuensis: 51 reactions and 32 genes.
The model file names no subsystems; reactions are grouped by the subsystem or pathway that their identifiers have in BiGG, VMH, KEGG or MetaCyc, so a group may be only a fragment of its pathway.

- ATP + CMP + H+ <=> ADP + CDP in the cytosol. ATP:CMP phosphotransferase (EC 2.7.4.14, 2.7.4.25), encoded by SFD87785.1 or SFE28065.1.
- CDP + trdrd => H2O + dCDP + trdox in the cytosol. 2'-Deoxycytidine diphosphate:oxidized-thioredoxin 2'-oxidoreductase (EC 1.17.4.1), encoded by SFE41637.1 or SFE41596.1 or SFD69857.1.
- dCMP + ATP + H+ <=> dCDP + ADP in the cytosol. ATP:dCMP phosphotransferase (EC 2.7.4.14, 2.7.4.25), encoded by SFD87785.1 or SFE28065.1.
- dCTP + Cytidine <=> CMP + H+ + dCDP in the cytosol. dCTP:cytidine 5'-phosphotransferase (EC 2.7.1.48), encoded by SFD81528.1.
- Uridine + dCTP <=> H+ + UMP + dCDP in the cytosol. dCTP:uridine 5'-phosphotransferase (EC 2.7.1.48), encoded by SFD81528.1.
- dATP + Uridine <=> dADP + H+ + UMP in the cytosol. dATP:uridine 5'-phosphotransferase (EC 2.7.1.48), encoded by SFD81528.1.
- dGTP + Uridine <=> H+ + UMP + dGDP in the cytosol. dGTP:uridine 5'-phosphotransferase (EC 2.7.1.48), encoded by SFD81528.1.
- ATP + H+ + UMP <=> ADP + UDP in the cytosol. ATP:UMP phosphotransferase (EC 2.7.4.14, 2.7.4.22, 2.7.4.4), encoded by SFD42894.1.
- Uridine + dUTP <=> H+ + UMP + dUDP in the cytosol. dUTP:uridine 5'-phosphotransferase (EC 2.7.1.48), encoded by SFD81528.1.
- ITP + Uridine <=> H+ + IDP + UMP in the cytosol. ITP:uridine 5'-phosphotransferase (EC 2.7.1.48), encoded by SFD81528.1.
- ITP + Cytidine <=> IDP + CMP + H+ in the cytosol. ITP:cytidine 5'-phosphotransferase (EC 2.7.1.48), encoded by SFD81528.1.
- dUTP + Cytidine <=> dUDP + CMP + H+ in the cytosol. dUTP:cytidine 5'-phosphotransferase (EC 2.7.1.48), encoded by SFD81528.1.
- ATP + H+ + dUMP <=> ADP + dUDP in the cytosol. ATP:dUMP phosphotransferase (EC 2.7.4.4, 2.7.4.9), encoded by SFD61347.1.
- dGTP + Cytidine <=> CMP + H+ + dGDP in the cytosol. dGTP:cytidine 5'-phosphotransferase (EC 2.7.1.48), encoded by SFD81528.1.
- dATP + Cytidine <=> CMP + H+ + dADP in the cytosol. dATP:cytidine 5'-phosphotransferase (EC 2.7.1.48), encoded by SFD81528.1.
- NADPH + H+ + trdox <=> NADP + trdrd in the cytosol. NADPH:oxidized-thioredoxin oxidoreductase (EC 1.6.4.5, 1.8.1.9), encoded by SFE08869.1.
- trdrd + CTP => trdox + H2O + dCTP in the cytosol. 2'-Deoxyuridine 5'-triphosphate:oxydized-thioredoxin 2'-oxidoreductase (EC 1.17.4.2), encoded by SFE03246.1 or SFD63610.1.
- UTP + trdrd => H2O + dUTP + trdox in the cytosol. 2'-Deoxyuridine 5'-triphosphate:oxydized-thioredoxin 2'-oxidoreductase (EC 1.17.4.2), encoded by SFE03246.1 or SFD63610.1.
- H2O + dUTP => PPi + 2 H+ + dUMP in the cytosol. dUTP nucleotidohydrolase (EC 3.6.1.19, 3.6.1.23), encoded by SFE08118.1.
- 5-10-Methylenetetrahydrofolate + dUMP => dTMP + Dihydrofolate in the cytosol. 5,10-Methylenetetrahydrofolate:dUMP C-methyltransferase (EC 2.1.1.45), encoded by SFD74660.1.
- ATP + H+ + dTMP <=> ADP + dTDP in the cytosol. ATP:dTMP phosphotransferase (EC 2.7.4.12, 2.7.4.13, 2.7.4.9), encoded by SFD61347.1.
- UDP + trdrd => H2O + dUDP + trdox in the cytosol. 2'-Deoxyuridine 5'-diphosphate:oxidized-thioredoxin 2'-oxidoreductase (EC 1.17.4.1), encoded by SFE41637.1 or SFE41596.1 or SFD69857.1.
- ATP + CDP => ADP + CTP in the cytosol. ATP:CDP phosphotransferase (EC 2.7.4.6), no gene assigned.
- H2O + H+ + dCMP => dUMP + NH3 in the cytosol. dCMP aminohydrolase (EC 3.5.4.12), encoded by SFD78905.1.
- S-Dihydroorotate + H2O <=> N-Carbamoyl-L-aspartate + H+ in the cytosol. (S)-Dihydroorotate amidohydrolase (EC 3.5.2.3), encoded by SFD48974.1.
- GTP + Cytidine => GDP + CMP + H+ in the cytosol. GTP:cytidine 5'-phosphotransferase (EC 2.7.1.-, 2.7.1.48), encoded by SFD81528.1.
- Thymidine + Phosphate <=> Thymine + deoxyribose-1-phosphate in the cytosol. thymidine:phosphate deoxy-alpha-D-ribosyltransferase (EC 2.4.2.2, 2.4.2.4), encoded by SFD83512.1.
- Phosphate + Deoxyuridine <=> Uracil + deoxyribose-1-phosphate in the cytosol. deoxyuridine:orthophosphate 2-deoxy-D-ribosyltransferase (EC 2.4.2.1, 2.4.2.23, 2.4.2.3), encoded by SFD83512.1 or SFE21836.1 or SFE14425.1.
- Hydrouracil + NAD <=> Uracil + NADH + H+ in the cytosol. 5,6-Dihydrouracil:NAD+ oxidoreductase (EC 1.3.1.1), encoded by SFD92758.1 or SFD92790.1.
- Uracil + PRPP => PPi + H+ + UMP in the cytosol. UMP:diphosphate phospho-alpha-D-ribosyltransferase (EC 2.4.2.9), encoded by SFD63091.1.
- Phosphate + Uridine <=> Uracil + Ribose 1-phosphate in the cytosol. Uridine:phosphate alpha-D-ribosyltransferase (EC 2.4.2.2, 2.4.2.3), encoded by SFD83512.1.
- Phosphate + Cytidine <=> Cytosine + Ribose 1-phosphate in the cytosol. Cytidine:orthophosphate alpha-D-ribosyltransferase (EC 2.4.2.2), encoded by SFD83512.1.
- TTP + Cytidine => CMP + H+ + dTDP in the cytosol. dTTP:cytidine 5'-phosphotransferase (EC 2.7.1.48), encoded by SFD81528.1.
- H2O + 2 ATP + L-Glutamine + H2CO3 => 2 ADP + Phosphate + L-Glutamate + 2 H+ + Carbamoylphosphate in the cytosol. hydrogen-carbonate:L-glutamine amido-ligase (ADP-forming, carbamate-phosphorylating) (EC 6.3.5.5), encoded by SFD86257.1 and SFD86288.1.
- L-Aspartate + Carbamoylphosphate => Phosphate + H+ + N-Carbamoyl-L-aspartate in the cytosol. Carbamoyl-phosphate:L-aspartate carbamoyltransferase (EC 2.1.3.2), encoded by SFD83617.1 or SFD83593.1.
- ATP + Cytidine => ADP + CMP + H+ in the cytosol. ATP:cytidine 5'-phosphotransferase (EC 2.7.1.-, 2.7.1.213, 2.7.1.48), encoded by SFD81528.1.
- NAD + S-Dihydroorotate <=> NADH + H+ + Orotate in the cytosol. (S)-dihydroorotate:NAD+ oxidoreductase (EC 1.3.1.14, 1.3.3.2), encoded by SFE11977.1 or SFE12012.1.
- Orotate + PRPP => PPi + H+ + Orotidylic acid in the cytosol. Orotidine-5'-phosphate:diphosphate phospho-alpha-D-ribosyl-transferase (EC 2.4.2.10), encoded by SFD69741.1.
- Orotidylic acid + H+ => UMP + CO2 in the cytosol. orotidine-5'-phosphate carboxy-lyase (UMP-forming) (EC 4.1.1.23), encoded by SFD69769.1.
- ATP + Thymidine => dTMP + ADP + H+ in the cytosol. ATP:thymidine 5'-phosphotransferase (EC 2.7.1.21), encoded by SFE10829.1.
- Deoxycytidine + H2O + H+ => NH3 + Deoxyuridine in the cytosol. Deoxycytidine aminohydrolase (EC 3.5.4.14, 3.5.4.5), encoded by SFE04057.1.
- Deoxyuridine + ATP => ADP + H+ + dUMP in the cytosol. ATP:deoxyuridine 5'-phosphotransferase (EC 2.7.1.21), encoded by SFE10829.1.
- H2O + H+ + Cytidine => NH3 + Uridine in the cytosol. Cytidine aminohydrolase (EC 3.5.4.5), encoded by SFE04057.1.
- Uridine + TTP => H+ + UMP + dTDP in the cytosol. dTTP:uridine 5'-phosphotransferase (EC 2.7.1.48), encoded by SFD81528.1.
- UTP + Uridine => UDP + H+ + UMP in the cytosol. UTP:uridine 5'-phosphotransferase (EC 2.7.1.48), encoded by SFD81528.1.
- GTP + Uridine => GDP + H+ + UMP in the cytosol. GTP:uridine 5'-phosphotransferase (EC 2.7.1.48), encoded by SFD81528.1.
- ATP + Uridine => ADP + H+ + UMP in the cytosol. ATP:uridine 5'-phosphotransferase (EC 2.7.1.48), encoded by SFD81528.1.
- ATP + UDP => ADP + UTP in the cytosol. ATP:UDP phosphotransferase (EC 2.7.4.6), no gene assigned.
- H2O + ATP + L-Glutamine + UTP => ADP + Phosphate + L-Glutamate + CTP + 2 H+ in the cytosol. UTP:L-glutamine amido-ligase (ADP-forming) (EC 6.3.4.2), encoded by SFE40641.1.
- ATP + NH3 + UTP => ADP + Phosphate + CTP + 2 H+ in the cytosol. UTP:ammonia ligase(ADP-forming) (EC 6.3.4.2), encoded by SFE40641.1.
- UTP + Cytidine => UDP + CMP + H+ in the cytosol. UTP:cytidine 5'-phosphotransferase (EC 2.7.1.48), encoded by SFD81528.1.

Subsystem: Pyrimidine metabolism